A KEGG organism pathway
Organism: Alteromonas mediterranea MED64 (Prokaryotes > Bacteria > other Gammaproteobacteria > Alteromonas)
The steps and any description are KEGG's general ones. This genome's genes are matched to them by orthology.

Reactions:
  2-Hydroxy-2,4-pentadienoate => 4-Hydroxy-2-oxopentanoate. 2-Hydroxy-2,4-pentadienoate + H2O <=> 4-Hydroxy-2-oxopentanoate (R02601, EC 4.2.1.80). Catalysed by 2-keto-4-pentenoate hydratase: I533_15630.
  4-Hydroxy-2-oxopentanoate => Acetaldehyde + Pyruvate. Acetaldehyde + Pyruvate <=> 4-Hydroxy-2-oxopentanoate (R00750, EC 4.1.3.39). Catalysed by 4-hydroxy 2-oxovalerate aldolase: I533_16590, I533_16700.
  3-Oxoadipyl-CoA => Succinyl-CoA + Acetyl-CoA. Succinyl-CoA + Acetyl-CoA <=> CoA + 3-Oxoadipyl-CoA (R00829, EC 2.3.1.16). Catalysed by acetyl-CoA acyltransferase: fadA (I533_02800), fadI (I533_06305), I533_08410.
  2-Carboxy-2,5-dihydro-5-oxofuran-2-acetate <=> 2-Oxo-2,3-dihydrofuran-5-acetate. 2-Carboxy-2,5-dihydro-5-oxofuran-2-acetate <=> 2-Oxo-2,3-dihydrofuran-5-acetate + CO2 (R03470, EC 4.1.1.44). Catalysed by 4-carboxymuconolactone decarboxylase: I533_11015.
  Parapyruvate => Pyruvate. Parapyruvate <=> 2 Pyruvate (R00008, EC 4.1.3.17). Catalysed by 4-hydroxy-4-methyl-2-oxoglutarate aldolase: I533_17470.
  3-Hydroxypimeloyl-CoA => 3-Oxopimeloyl-CoA. 3-Hydroxypimeloyl-CoA + NAD+ <=> 3-Oxopimeloyl-CoA + NADH + H+ (R05305, EC 1.1.1.35). Catalysed by 3-hydroxyacyl-CoA dehydrogenase / enoyl-CoA hydratase / 3-hydroxybutyryl-CoA epimerase: fadJ (I533_06310); 3-hydroxyacyl-CoA dehydrogenase / enoyl-CoA hydratase / 3-hydroxybutyryl-CoA epimerase / enoyl-CoA isomerase: fadB (I533_02805); 3-hydroxyacyl-CoA dehydrogenase: I533_08405.
  3-Oxopimeloyl-CoA => Glutaryl-CoA. 3-Oxopimeloyl-CoA + CoA <=> Glutaryl-CoA + Acetyl-CoA (R05586, EC 2.3.1.16). Catalysed by acetyl-CoA acyltransferase: fadA, fadI, I533_08410.
  Crotonoyl-CoA => (S)-3-Hydroxybutanoyl-CoA. (S)-3-Hydroxybutanoyl-CoA <=> Crotonoyl-CoA + H2O (R03026, EC 4.2.1.17). Catalysed by 3-hydroxyacyl-CoA dehydrogenase / enoyl-CoA hydratase / 3-hydroxybutyryl-CoA epimerase: fadJ; 3-hydroxyacyl-CoA dehydrogenase / enoyl-CoA hydratase / 3-hydroxybutyryl-CoA epimerase / enoyl-CoA isomerase: fadB.
  Acetoacetyl-CoA => Acetyl-CoA. 2 Acetyl-CoA <=> CoA + Acetoacetyl-CoA (R00238, EC 2.3.1.16, 2.3.1.9). Catalysed by acetyl-CoA C-acetyltransferase: I533_08410, I533_08070; acetyl-CoA acyltransferase: fadA, fadI, I533_08410.
  Glutaconyl-1-CoA => Crotonoyl-CoA. Glutaconyl-1-CoA <=> Crotonoyl-CoA + CO2 (R03028, EC 1.3.8.6, 7.2.4.5). Catalysed by carboxybiotin decarboxylase: I533_05190.
  4-Carboxy-4-hydroxy-2-oxoadipate <=> Oxaloacetate + Pyruvate (R00350, EC 4.1.3.17). Catalysed by 4-hydroxy-4-methyl-2-oxoglutarate aldolase: I533_17470.

This pathway is Benzoate degradation - Alteromonas mediterranea MED64.
KEGG pathway amag00362
Class: Metabolism > Xenobiotics biodegradation and metabolism
